One subsystem of Path2Models BMID000000141683, a genome-scale metabolic model of Flavobacterium indicum (strain DSM 17447 / CIP 109464 / GPTSA100-9): 6 reactions and 6 genes.
The model assigns no subsystems; reactions are grouped by the KEGG pathway of their KEGG reaction, so a group may be only a fragment of its pathway. Arrows are two-way because the pipeline did not curate directions.

1. Acetyl-CoA:acetyl-CoA C-acetyltransferase, EC 2.3.1.16, 2.3.1.9
   CoA + acetoacetyl-CoA(4-) ⇌ 2 acetyl-CoA(4-)  (intracellular)
   Genes: KQS_06200

2. 4-Hydroxybenzoyl-CoA hydrolase, EC 3.1.2.23
   H2O + 4-hydroxybenzoyl-CoA(4-) ⇌ H(+) + CoA + 4-hydroxybenzoate  (intracellular)
   Genes: KQS_01635

3. 4-Hydroxybenzoate:CoA ligase (AMP-forming), EC 6.2.1.27
   diphosphate(3-) + AMP + 4-hydroxybenzoyl-CoA(4-) ⇌ CoA + 4-hydroxybenzoate + ATP  (intracellular)
   Genes: KQS_01635

4. (S)-3-Hydroxybutanoyl-CoA:NADP+ oxidoreductase, EC 1.1.1.157, 1.1.1.35
   H(+) + acetoacetyl-CoA(4-) + NADPH ⇌ (S)-3-hydroxybutanoyl-CoA(4-) + NADP(+)  (intracellular)
   Genes: KQS_05605 or KQS_04020

5. (S)-3-Hydroxybutanoyl-CoA hydro-lyase, EC 4.2.1.-, 4.2.1.116, 4.2.1.17, 4.2.1.55
   H2O + crotonoyl-CoA(4-) ⇌ (S)-3-hydroxybutanoyl-CoA(4-)  (intracellular)
   Genes: KQS_00745

6. R03966, EC 5.3.2.-, 5.3.2.6
   (3E)-2-oxohex-3-enedioate ⇌ (3E)-2-oxohex-3-enedioate  (intracellular)
   Genes: KQS_08335

Genes: KQS_06200, KQS_01635, KQS_05605, KQS_04020, KQS_08335, KQS_00745

Subsystem: Benzoate degradation